De Novo Triacylglycerol Biosynthesis TG(i-24:0/13:0/10:0) (SMP0149469)

Organism: Mus musculus
Category: Metabolite Pathway / Metabolic

Summary:
A triglyceride (TG, triacylglycerol, TAG, or triacylglyceride) is an ester derived from glycerol and three fatty acids. Triglycerides are the main constituents of body fat in humans and other animals, as well as vegetable fat. They are also present in the blood to enable the bidirectional transference of adipose fat and blood glucose from the liver, and are a major component of human skin oils. (Wikipedia) De novo biosynthesis of triglycerides is also known as the phosphatidic acid pathway, and it is mainly associated with the liver and adipose tissue. All membrane-localized enzymes are coloured dark green in the image. First, dihydroxyacetone phosphate (or glycerone phosphate) from glycolysis is used by the cytosolic enzyme glycerol-3-phosphate dehydrogenase [NAD(+)] to synthesize sn-glycerol 3-phosphate. Second, the mitochondrial outer membrane enzyme glycerol-3-phosphate acyltransferase esterifies an acyl-group to the sn-1 position of sn-glycerol 3-phosphate to form 1-acyl-sn-glycerol 3-phosphate (lysophosphatidic acid or LPA). The next three steps are localized to the endoplasmic reticulum membrane. The enzyme 1-acyl-sn-glycerol-3-phosphate acyltransferase converts LPA into phosphatidic acid (1,2-diacyl-sn-glycerol 3-phosphate) by esterifying an acyl-group to the sn-2 position of the glycerol backbone. Next, magnesium-dependent phosphatidate phosphatase catalyzes the conversion of phosphatidic acid into diacylglycerol. Last, the enzyme diacylglycerol O-acyltransferase synthesizes triacylglycerol from diacylglycerol and a fatty acyl-CoA.

Proteins:
Glycerol-3-phosphate dehydrogenase [NAD(+)], cytoplasmic (Gpd1, P13707)

Metabolites:
Coenzyme A; Decanoyl-CoA; DG(i-24:0/13:0/0:0); Dihydroxyacetone phosphate; Glycerol 3-phosphate; Hydrogen Ion; Isotetracosanoyl-CoA; LysoPA(i-24:0/0:0); NAD; NADH; PA(i-24:0/13:0); Phosphate; TG(i-24:0/13:0/10:0); Tridecanoyl-CoA; Water

Reactions among these elements:
1. Dihydroxyacetone phosphate + NADH => Glycerol 3-phosphate + NAD; enzyme: Glycerol-3-phosphate dehydrogenase [NAD(+)], cytoplasmic (Gpd1)
2. Isotetracosanoyl-CoA + Glycerol 3-phosphate => Coenzyme A + LysoPA(i-24:0/0:0); enzyme: Glycerol-3-phosphate acyltransferase (Gpam)
3. LysoPA(i-24:0/0:0) + Tridecanoyl-CoA => Coenzyme A + PA(i-24:0/13:0); enzyme: 1-Acyl-sn-glycerol-3-phosphate acyltransferase (Agpat2)
4. PA(i-24:0/13:0) + Water => DG(i-24:0/13:0/0:0) + Phosphate; enzyme: Phosphatidate phosphatase (Lpin1)
5. DG(i-24:0/13:0/0:0) + Decanoyl-CoA => TG(i-24:0/13:0/10:0) + Coenzyme A; enzyme: Diacylglycerol O-acyltransferase

References:
PMID 3027100, PMID 3755721, PMID 3015943, PMID 1721057, PMID 16682971, PMID 16141072, PMID 9299423, PMID 14656967, PMID 15367102, PMID 11792863, PMID 11138012, PMID 9789033